# Cardiolipin Biosynthesis CL(14:1(9Z)/14:1(11Z)/14:1(9Z)/20:1(11Z)) (SMP0009508, PW010366)

Organism: Saccharomyces cerevisiae
Category: Metabolite Pathway / Metabolic

## Description
The biosynthesis of cardiolipin (CL) begins in the endoplasmic reticulum. Glycerone phosphate interacts with an NADPH resulting in the release of NADP and glycerol 3-phosphate. Glycerol 3-phosphate reacts with glycerol-3-phosphate O-acyltransferase resulting in the release of 1-acyl-sn-glycerol 3-phosphate (lysophosphatidic acid or LysoPA). The resulting compound reacts with an acyl-CoA via lysophosphatidate acyltransferase, resulting in the release of a phosphatidic acid (PA or 1,2-diacyl-sn-glycerol 3-phosphate). Phosphatidic acid is transported to the mitochondrial outer membrane. Once in, it gets transported into the mitochondrial inner membrane. The phosphatidic acid reacts with cytidine triphosphate through a phosphatidate cytidyltransferase resulting in the release of a CDP-diacylglycerol (CDP-DG). The resulting compound reacts with a glycerol 3-phosphate through a CDP-diacylglycerol-glycerol-3-phosphate 3-phosphatidyltransferase resulting in the release of cytidine monophosphate and phosphatidylglycerophosphate (PGP). PGP reacts with phosphatidylglycerophosphatase GEP4 resulting in the release of phosphatidylglycerol (PG). PG reacts with a CDP-DG through a cardiolipin synthase resulting in the release of CL and cytidine monophosphate. Cardiolipin remodelling begins with the removal of an acyl chain to form 1-monolysocardiolipin (1-MLCL) via the lipase Cld1p. This is followed by the enzyme Taz1p transferring an acyl chain from a phospholipid (e.g. phosphatidylcholine) to reform cardiolipin.

## Steps
1. Hydrogen Ion + Glycerone phosphate + NADPH => NADP + Glycerol 3-phosphate
2. (2E)-Hexadecenoyl-CoA + Glycerol 3-phosphate => Coenzyme A + 1-palmitoylglycerol 3-phosphate; catalyst: Glycerol-3-phosphate O-acyltransferase (GPT2, SCT1)
3. Palmityl-CoA + 1-palmitoylglycerol 3-phosphate => Coenzyme A + PA(14:1(9Z)/14:1(11Z)); catalyst: oleoyl-CoA: lysophosphatidate acyltransferase (LOA1, ALE1, TGL4, SLC1, TGL5)
4. Transport: PA(14:1(9Z)/14:1(11Z)) [Endoplasmic Reticulum] => PA(14:1(9Z)/14:1(11Z)) [Mitochondrial Outer Membrane]; transporter: ERMES COMPLEX (MMM1, MDM12, MDM10, MDM34)
5. Transport: PA(14:1(9Z)/14:1(11Z)) [Mitochondrial Outer Membrane] => PA(14:1(9Z)/14:1(11Z)) [Inner Membrane]; transporter: Ups1/Mdm35p heterodimer (UPS1, MDM35)
6. Cytidine triphosphate + Hydrogen Ion + PA(14:1(9Z)/14:1(11Z)) => CDP-DG(14:1(9Z)/14:1(11Z)) + Pyrophosphate; catalyst: Phosphatidate cytidylyltransferase (CDS1, TAM41); EC 2.7.7.41
7. CDP-DG(14:1(9Z)/14:1(11Z)) + Glycerol 3-phosphate => Cytidine monophosphate + PGP(16:0/16:0) + Hydrogen Ion; catalyst: CDP-diacylglycerol--glycerol-3-phosphate 3-phosphatidyltransferase (PGS1); EC 2.7.8.5
8. Water + PGP(16:0/16:0) => PG(16:0/16:0) + Phosphate; catalyst: Phosphatidylglycerophosphatase GEP4, mitochondrial (GEP4); EC 3.1.3.27
9. CDP-DG(14:1(9Z)/20:1(11Z)) + PG(16:0/16:0) => Cytidine monophosphate + Hydrogen Ion + CL(14:1(9Z)/14:1(11Z)/14:1(9Z)/20:1(11Z)); catalyst: Cardiolipin synthase (CMP-forming) (CRD1); EC 2.7.8.41
10. CL(14:1(9Z)/14:1(11Z)/14:1(9Z)/20:1(11Z)) => CL(14:1(9Z)/14:1(11Z)/14:1(9Z)/20:1(11Z)) (the change is not specified)
11. CL(14:1(9Z)/14:1(11Z)/14:1(9Z)/20:1(11Z)) => 1-MLCL(0:0/16:0/16:0/16:0); catalyst: lipase Cldp1 (CENPK1137D_3078)
12. 1-MLCL(0:0/16:0/16:0/16:0) => 2-MLCL(16:0/16:0/16:0/0:0)
13. 2-MLCL(16:0/16:0/16:0/0:0) => 2-MLCL(16:0/16:0/16:0/0:0) (the change is not specified)
14. 2-MLCL(16:0/16:0/16:0/0:0) => CL(14:1(9Z)/14:1(11Z)/14:1(9Z)/20:1(11Z)); catalyst: transacylase Taz1p (CENPK1137D_1833)

## Proteins
Glycerol-3-phosphate O-acyltransferase 2 (GPT2, P36148); Glycerol-3-phosphate O-acyltransferase 1 (SCT1, P32784); acyl-CoA:lyso-phospholipid acyltransferase (ALE1, Q08548); Probable 1-acyl-sn-glycerol-3-phosphate acyltransferase (SLC1, P33333); Lipase 4 (TGL4, P36165); Lysophosphatidic acid:oleoyl-CoA acyltransferase 1 (LOA1, Q06508); Lipase 5 (TGL5, Q12043); CDP-diacylglycerol--glycerol-3-phosphate 3-phosphatidyltransferase (PGS1, P25578); Phosphatidate cytidylyltransferase, mitochondrial (TAM41, P53230); Phosphatidylglycerophosphatase GEP4, mitochondrial (GEP4, P38812); Protein UPS1, mitochondrial (UPS1, Q05776); Mitochondrial distribution and morphology protein 34 (MDM34, P53083); Phosphatidate cytidylyltransferase (CDS1, P38221); Mitochondrial distribution and morphology protein 35 (MDM35, O60200); Maintenance of mitochondrial morphology protein 1 (MMM1, P41800); Mitochondrial distribution and morphology protein 10 (MDM10, P18409); Mitochondrial distribution and morphology protein 12 (MDM12, Q92328); Cardiolipin synthase (CMP-forming) (CRD1, Q07560); lipase Cldp1 (CENPK1137D_3078, N1P9W4); transacylase Taz1p (CENPK1137D_1833, N1NWI7)

## Metabolites
(2E)-Hexadecenoyl-CoA; 1-MLCL(0:0/16:0/16:0/16:0); 1-palmitoylglycerol 3-phosphate; 2-MLCL(16:0/16:0/16:0/0:0); CDP-DG(14:1(9Z)/14:1(11Z)); CDP-DG(14:1(9Z)/20:1(11Z)); CL(14:1(9Z)/14:1(11Z)/14:1(9Z)/20:1(11Z)); Coenzyme A; Cytidine monophosphate; Cytidine triphosphate; Glycerol 3-phosphate; Glycerone phosphate; Hydrogen Ion; NADP; NADPH; PA(14:1(9Z)/14:1(11Z)); PG(16:0/16:0); PGP(16:0/16:0); Palmityl-CoA; Phosphate; Pyrophosphate; Water

## References
PMID 8196651, PMID 7961476, PMID 15210723, PMID 7476212, PMID 8789261, PMID 9169874, PMID 11544256, PMID 8196765, PMID 24374639, PMID 7608137, PMID 1332308, PMID 8972579, PMID 8203164